# Pyruvate metabolism - Chlamydia trachomatis L2b/Ams4
KEGG pathway ctls00620
Organism: Chlamydia trachomatis L2b/Ams4 (Prokaryotes > Bacteria > Chlamydiota > Chlamydia)
The steps and any description are KEGG's general ones. This genome's genes are matched to them by orthology.
Class: Metabolism > Carbohydrate metabolism

Pyruvate oxidation, pyruvate => acetyl-CoA (module M00307, complete in this genome)
(1) Pyruvate + Thiamin diphosphate => 2-(alpha-Hydroxyethyl)thiamine diphosphate. Pyruvate + Thiamin diphosphate <=> 2-(alpha-Hydroxyethyl)thiamine diphosphate + CO2 (R00014, EC 1.2.4.1). Catalysed by pyruvate dehydrogenase E1 component subunit alpha: L2BAMS4_00251; pyruvate dehydrogenase E1 component subunit beta: L2BAMS4_00252.
(2) 2-(alpha-Hydroxyethyl)thiamine diphosphate + Enzyme N6-(lipoyl)lysine <=> [Dihydrolipoyllysine-residue acetyltransferase] S-acetyldihydrolipoyllysine + Thiamin diphosphate (R03270, EC 1.2.4.1). Catalysed by pyruvate dehydrogenase E1 component subunit alpha: L2BAMS4_00251; pyruvate dehydrogenase E1 component subunit beta: L2BAMS4_00252.
(3) [Dihydrolipoyllysine-residue acetyltransferase] S-acetyldihydrolipoyllysine <=> Acetyl-CoA + Enzyme N6-(dihydrolipoyl)lysine. Acetyl-CoA + Enzyme N6-(dihydrolipoyl)lysine <=> CoA + [Dihydrolipoyllysine-residue acetyltransferase] S-acetyldihydrolipoyllysine (R02569, EC 2.3.1.12). Catalysed by pyruvate dehydrogenase E2 component (dihydrolipoyllysine-residue acetyltransferase): L2BAMS4_00253.
* Alternative to steps 1-3: Pyruvate => Acetyl-CoA. Pyruvate + CoA + NAD+ <=> Acetyl-CoA + CO2 + NADH + H+ (R00209, EC 1.2.1.104). Catalysed by pyruvate dehydrogenase E1 component subunit alpha: L2BAMS4_00251; pyruvate dehydrogenase E1 component subunit beta: L2BAMS4_00252; dihydrolipoyl dehydrogenase: L2BAMS4_00585; pyruvate dehydrogenase E2 component (dihydrolipoyllysine-residue acetyltransferase): L2BAMS4_00253.
(4) Enzyme N6-(dihydrolipoyl)lysine <=> Enzyme N6-(lipoyl)lysine. Enzyme N6-(dihydrolipoyl)lysine + NAD+ <=> Enzyme N6-(lipoyl)lysine + NADH + H+ (R07618, EC 1.8.1.4). Catalysed by dihydrolipoyl dehydrogenase: L2BAMS4_00585.

Further reactions
* Oxaloacetate <=> (S)-Malate. (S)-Malate + NAD+ <=> Oxaloacetate + NADH + H+ (R00342, EC 1.1.1.37). Catalysed by malate dehydrogenase: L2BAMS4_00390.
* Phosphoenolpyruvate => Pyruvate. ATP + Pyruvate <=> ADP + Phosphoenolpyruvate (R00200, EC 2.7.1.40). Catalysed by pyruvate kinase: L2BAMS4_00343.
* Acetyl-CoA => Malonyl-CoA. ATP + Acetyl-CoA + HCO3- <=> ADP + Orthophosphate + Malonyl-CoA (R00742, EC 6.4.1.2). Catalysed by acetyl-CoA carboxylase, biotin carboxylase subunit: L2BAMS4_00126; acetyl-CoA carboxylase carboxyl transferase subunit alpha: L2BAMS4_00271; acetyl-CoA carboxylase carboxyl transferase subunit beta: L2BAMS4_00299; acetyl-CoA carboxylase biotin carboxyl carrier protein: L2BAMS4_00125.
* Phosphoenolpyruvate => Pyruvate. Nucleoside triphosphate + Pyruvate <=> NDP + Phosphoenolpyruvate (R02320, EC 2.7.1.40). Catalysed by pyruvate kinase: L2BAMS4_00343.
* Oxaloacetate <=> Phosphoenolpyruvate. GTP + Oxaloacetate <=> GDP + Phosphoenolpyruvate + CO2 (R00431, EC 4.1.1.32). Catalysed by phosphoenolpyruvate carboxykinase (GTP): L2BAMS4_00750.
* Oxaloacetate <=> Phosphoenolpyruvate. ITP + Oxaloacetate <=> IDP + Phosphoenolpyruvate + CO2 (R00726, EC 4.1.1.32). Catalysed by phosphoenolpyruvate carboxykinase (GTP): L2BAMS4_00750.
* (S)-Malate <=> Fumarate. (S)-Malate <=> Fumarate + H2O (R01082, EC 4.2.1.2). Catalysed by fumarate hydratase, class II: L2BAMS4_00912.

Modules complete in this genome
* Pyruvate oxidation, pyruvate => acetyl-CoA (M00307)
